Starch metabolism in Bacteroides salanitronis DSM 18170
Subsystem of EMBL GEMs Bacteroides salanitronis DSM 18170, a genome-scale metabolic model of Bacteroides salanitronis DSM 18170. It holds 3 reactions and 2 genes.
The model file names no subsystems; reactions are grouped by the subsystem or pathway that their identifiers have in BiGG, VMH, KEGG or MetaCyc, so a group may be only a fragment of its pathway.

reaction | equation | compartment | EC | gene rule | PMID
AMYe: Starch hydrolysis by alpha-1,4-amylase and alpha-1,6 pullulanase | 499 H2O + Starch n=1200 repeat units (300 repeat units amylose, 900 repeat units amylopectin, corresponds to potatoe starch) → 100 D-Glucose + 100 Maltose + 300 Maltotriose | extracellular space | - | WP_013616235.1 and WP_013616374.1 | -
AMYLe: Amylose hydrolysis by alpha-1,4-amylase | 199 H2O + Amylose (n=300 repeat units, alpha-1,4-glc) → 100 D-Glucose + 100 Maltose | extracellular space | - | WP_013616235.1 | -
PULLe: Pullulane hydrolysis by alpha-1,6 pullulanase and ? | 399 H2O + Pullulan (n=1200 repeat units, alpha-1,4 and alph-1,6 bounds) → 400 Maltotriose | extracellular space | - | WP_013616374.1 | -